# Purine metabolism - Mycoplasmopsis synoviae ATCC 25204
KEGG pathway mso00230
Organism: Mycoplasmopsis synoviae ATCC 25204 (Prokaryotes > Bacteria > Mycoplasmatota > Mycoplasmopsis)
Projected from a reference pathway through KEGG orthologs, so not all of it need apply to this organism.
Only part of this genome's gene assignments is listed here.
Class: Metabolism > Nucleotide metabolism

Reactions:
* Inosine <=> Hypoxanthine. Inosine + Orthophosphate <=> Hypoxanthine + alpha-D-Ribose 1-phosphate (R01863, EC 2.4.2.1). Catalysed by purine-nucleoside phosphorylase: VY93_02405.
* AMP <=> ADP. ATP + AMP <=> 2 ADP (R00127, EC 2.7.4.3). Catalysed by adenylate kinase: VY93_03190.
* GMP <=> GDP. ATP + GMP <=> ADP + GDP (R00332, EC 2.7.4.8). Catalysed by guanylate kinase: VY93_00665.
* Guanosine <=> Guanine. Guanosine + Orthophosphate <=> Guanine + alpha-D-Ribose 1-phosphate (R02147, EC 2.4.2.1). Catalysed by purine-nucleoside phosphorylase: VY93_02405.
* D-Ribose 5-phosphate => 5-Phospho-alpha-D-ribose 1-diphosphate. ATP + D-Ribose 5-phosphate <=> AMP + 5-Phospho-alpha-D-ribose 1-diphosphate (R01049, EC 2.7.6.1). Catalysed by ribose-phosphate pyrophosphokinase: VY93_00805.
* 1-(5'-Phosphoribosyl)-5-amino-4-imidazolecarboxamide <=> 5-Amino-4-imidazolecarboxyamide. 1-(5'-Phosphoribosyl)-5-amino-4-imidazolecarboxamide + Diphosphate <=> 5-Amino-4-imidazolecarboxyamide + 5-Phospho-alpha-D-ribose 1-diphosphate (R04378, EC 2.4.2.7). Catalysed by adenine phosphoribosyltransferase: VY93_03800.
* Hypoxanthine => IMP. IMP + Diphosphate <=> Hypoxanthine + 5-Phospho-alpha-D-ribose 1-diphosphate (R01132, EC 2.4.2.8). Catalysed by hypoxanthine phosphoribosyltransferase: VY93_02065.
* Adenine <=> Deoxyadenosine. Deoxyadenosine + Orthophosphate <=> Adenine + 2-Deoxy-D-ribose 1-phosphate (R02557, EC 2.4.2.1). Catalysed by purine-nucleoside phosphorylase: VY93_02405.
* dAMP <=> dADP. ATP + dAMP <=> ADP + dADP (R01547, EC 2.7.4.3). Catalysed by adenylate kinase: VY93_03190.
* Deoxyinosine <=> Hypoxanthine. Deoxyinosine + Orthophosphate <=> Hypoxanthine + 2-Deoxy-D-ribose 1-phosphate (R02748, EC 2.4.2.1). Catalysed by purine-nucleoside phosphorylase: VY93_02405.
* AMP <=> Adenine. AMP + Diphosphate <=> Adenine + 5-Phospho-alpha-D-ribose 1-diphosphate (R00190, EC 2.4.2.7). Catalysed by adenine phosphoribosyltransferase: VY93_03800.
* Adenosine <=> Adenine. Adenosine + Orthophosphate <=> Adenine + alpha-D-Ribose 1-phosphate (R01561, EC 2.4.2.1). Catalysed by purine-nucleoside phosphorylase: VY93_02405.
* Xanthine => Xanthosine 5'-phosphate. Xanthosine 5'-phosphate + Diphosphate <=> Xanthine + 5-Phospho-alpha-D-ribose 1-diphosphate (R02142, EC 2.4.2.8). Catalysed by hypoxanthine phosphoribosyltransferase: VY93_02065.
* Xanthosine <=> Xanthine. Xanthosine + Orthophosphate <=> Xanthine + alpha-D-Ribose 1-phosphate (R02297, EC 2.4.2.1). Catalysed by purine-nucleoside phosphorylase: VY93_02405.
* ADP => dADP. dADP + Thioredoxin disulfide + H2O <=> Thioredoxin + ADP (R02017, EC 1.17.4.1). Catalysed by ribonucleoside-diphosphate reductase alpha chain: VY93_02165; ribonucleoside-diphosphate reductase beta chain: VY93_02155.
* Guanine => GMP. GMP + Diphosphate <=> Guanine + 5-Phospho-alpha-D-ribose 1-diphosphate (R01229, EC 2.4.2.8). Catalysed by hypoxanthine phosphoribosyltransferase: VY93_02065.
* GDP => dGDP. dGDP + Thioredoxin disulfide + H2O <=> GDP + Thioredoxin (R02019, EC 1.17.4.1). Catalysed by ribonucleoside-diphosphate reductase alpha chain: VY93_02165; ribonucleoside-diphosphate reductase beta chain: VY93_02155.
* dGMP <=> dGDP. ATP + dGMP <=> ADP + dGDP (R02090, EC 2.7.4.8). Catalysed by guanylate kinase: VY93_00665.
* dZMP => dZDP. dZMP + ATP <=> dZDP + ADP (R12852, EC 2.7.4.8). Catalysed by guanylate kinase: VY93_00665.
* Deoxyguanosine <=> Guanine. Deoxyguanosine + Orthophosphate <=> Guanine + 2-Deoxy-D-ribose 1-phosphate (R01969, EC 2.4.2.1). Catalysed by purine-nucleoside phosphorylase: VY93_02405.
* alpha-D-Ribose 1-phosphate <=> D-Ribose 5-phosphate (R01057, EC 5.4.2.7). Catalysed by phosphopentomutase: VY93_00465.
* 2',3'-Cyclic AMP => 3'-AMP. 2',3'-Cyclic AMP + H2O <=> 3'-AMP (R03537, EC 3.1.4.16). Catalysed by 2',3'-cyclic-nucleotide 2'-phosphodiesterase: VY93_03095.
* 2',3'-Cyclic GMP => Guanosine 3'-phosphate. 2',3'-Cyclic GMP + H2O <=> Guanosine 3'-phosphate (R05135, EC 3.1.4.16). Catalysed by 2',3'-cyclic-nucleotide 2'-phosphodiesterase: VY93_03095.

Modules complete in this genome:
* PRPP biosynthesis, ribose-5P => PRPP (M00005)
